Cardiolipin Biosynthesis CL(i-12:0/i-24:0/a-17:0/i-17:0) (SMP0054680, PW055588)

Organism: Homo sapiens
Category: Metabolite Pathway / Disease

Description
Cardiolipin (CL) is an important component of the inner mitochondrial membrane where it constitutes about 20% of the total lipid composition. It is essential for the optimal function of numerous enzymes that are involved in mitochondrial energy metabolism. (Wikipedia) Cardiolipin biosynthesis occurs mainly in the mitochondria, but there also exists an alternative synthesis route for CDP-diacylglycerol that takes place in the endoplasmic reticulum. This second route may supplement this pathway. All membrane-localized enzymes are coloured dark green in the image. First, dihydroxyacetone phosphate (or glycerone phosphate) from glycolysis is used by the cytosolic enzyme glycerol-3-phosphate dehydrogenase [NAD(+)] to synthesize sn-glycerol 3-phosphate. Second, the mitochondrial outer membrane enzyme glycerol-3-phosphate acyltransferase esterifies an acyl-group to the sn-1 position of sn-glycerol 3-phosphate to form 1-acyl-sn-glycerol 3-phosphate (lysophosphatidic acid or LPA). Third, the enzyme 1-acyl-sn-glycerol-3-phosphate acyltransferase converts LPA into phosphatidic acid (PA or 1,2-diacyl-sn-glycerol 3-phosphate) by esterifying an acyl-group to the sn-2 position of the glycerol backbone. PA is then transferred to the inner mitochondrial membrane to continue cardiolipin synthesis. Fourth, magnesium-dependent phosphatidate cytidylyltransferase catalyzes the conversion of PA into CDP-diacylglycerol. Fifth, CDP-diacylglycerol--glycerol-3-phosphate 3-phosphatidyltransferase synthesizes phosphatidylglycerophosphate (PGP). Sixth, phosphatidylglycerophosphatase and protein-tyrosine phosphatase dephosphorylates PGP to form phosphatidylglycerol (PG). Last, cardiolipin synthase catalyzes the synthesis of cardiolipin by transferring a phosphatidyl group from a second CDP-diacylglycerol to PG. It requires a divalent metal cation cofactor. Newly synthesized cardiolipins undergo remodeling, a process carried out by the enzyme tafazzin. A mutated tafazzin gene disrupts this post-synthetic remodeling and causes Barth syndrome (BTHS), an X-linked human disease (PMID: 16973164). BTHS patients seem to lack acyl specificity and consequently, many potential cardiolipin species can exist (PMID: 16226238).

Proteins
Phosphatidate cytidylyltransferase 2 (CDS2, O95674); Cardiolipin synthase (CRLS1, Q9UJA2); CDP-diacylglycerol--glycerol-3-phosphate 3-phosphatidyltransferase, mitochondrial (PGS1, Q32NB8); Glycerol-3-phosphate acyltransferase 1, mitochondrial (GPAM, Q9HCL2); Glycerol-3-phosphate dehydrogenase [NAD(+)], cytoplasmic (GPD1, P21695); Phosphatidylglycerophosphatase and protein-tyrosine phosphatase 1 (PTPMT1, Q8WUK0); 1-acyl-sn-glycerol-3-phosphate acyltransferase epsilon (AGPAT5, Q9NUQ2)

Metabolites
CDP-DG(a-17:0/i-17:0); CDP-DG(i-12:0/i-24:0); CL(i-12:0/i-24:0/a-17:0/i-17:0); Coenzyme A; Cytidine monophosphate; Cytidine triphosphate; Dihydroxyacetone phosphate; Glycerol 3-phosphate; Hydrogen Ion; Isododecanoyl-CoA; Isotetracosanoyl-CoA; LPA(i-12:0/0:0); NAD; NADH; PA(i-12:0/i-24:0); PG(i-12:0/i-24:0); PGP(i-12:0/i-24:0); Phosphate; Pyrophosphate; Water

Reactions and transport
1. NADH + Dihydroxyacetone phosphate + Hydrogen Ion => NAD + Glycerol 3-phosphate; catalyst: Glycerol-3-phosphate dehydrogenase [NAD(+)], cytoplasmic (GPD1)
2. Isododecanoyl-CoA + Glycerol 3-phosphate => Coenzyme A + LPA(i-12:0/0:0); catalyst: Glycerol-3-phosphate acyltransferase 1, mitochondrial (GPAM)
3. LPA(i-12:0/0:0) + Isotetracosanoyl-CoA => Coenzyme A + PA(i-12:0/i-24:0); catalyst: 1-acyl-sn-glycerol-3-phosphate acyltransferase epsilon (AGPAT5)
4. PA(i-12:0/i-24:0) + Cytidine triphosphate => CDP-DG(i-12:0/i-24:0) + Pyrophosphate; catalyst: Phosphatidate cytidylyltransferase 2 (CDS2); EC 2.7.7.41
5. CDP-DG(i-12:0/i-24:0) + Glycerol 3-phosphate => Cytidine monophosphate + PGP(i-12:0/i-24:0); catalyst: CDP-diacylglycerol--glycerol-3-phosphate 3-phosphatidyltransferase, mitochondrial (PGS1); EC 2.7.8.5
6. Water + PGP(i-12:0/i-24:0) => PG(i-12:0/i-24:0) + Phosphate; catalyst: Phosphatidylglycerophosphatase and protein-tyrosine phosphatase 1 (PTPMT1)
7. PG(i-12:0/i-24:0) + CDP-DG(a-17:0/i-17:0) => Cytidine monophosphate + CL(i-12:0/i-24:0/a-17:0/i-17:0); catalyst: Cardiolipin synthase (CRLS1)

Linked pathways
Glycolysis via Dihydroxyacetone phosphate

References
PMID 16678169, PMID 21173190, PMID 22409430, PMID 18238778, PMID 16460752, PMID 24549054, PMID 7772607, PMID 14702039, PMID 17974005